# Fatty acid degradation - Corynebacterium diphtheriae PW8
KEGG pathway cdw00071
Organism: Corynebacterium diphtheriae PW8 (Prokaryotes > Bacteria > Actinomycetota > Corynebacterium)
Projected from a reference pathway through KEGG orthologs, so not all of it need apply to this organism.
Class: Metabolism > Lipid metabolism

Reactions
* Hexadecanoic acid <=> Palmitoyl-CoA. ATP + Hexadecanoic acid + CoA <=> AMP + Palmitoyl-CoA + Diphosphate (R01280, EC 6.2.1.3). Catalysed by long-chain-fatty-acid---CoA ligase: fadD6 (CDPW8_0386), fadD7 (CDPW8_0387), fadD2 (CDPW8_1717).
* Primary alcohol <=> Aldehyde. Primary alcohol + NAD+ <=> Aldehyde + NADH + H+ (R00623, EC 1.1.1.1). Catalysed by alcohol dehydrogenase, propanol-preferring: adhA (CDPW8_2072).

Modules complete in this genome
* beta-Oxidation, acyl-CoA synthesis (M00086)
